Transport, extracellular in Enterococcus faecium VAN 335 (part 2 of 2)
Subsystem of AGORA2 Enterococcus faecium VAN 335, a genome-scale metabolic model of Enterococcus faecium VAN 335, version 2.01. It holds 158 reactions and 207 genes.

76. Glycyl-L-proline transport via ABC system
   ATP [cytosol] + Glycylproline [extracellular space] + Water [cytosol] → ADP [cytosol] + Glycylproline [cytosol] + proton [cytosol] + hydrogenphosphate [cytosol]
   Genes: (SKW_RS03620 or SKW_RS04015 or SKW_RS08955) or (SKW_RS04025 or SKW_RS08945 or SKW_RS03610) or (SKW_RS04010 or SKW_RS03615 or SKW_RS08950) or (SKW_RS04030 or SKW_RS08930 or SKW_RS03600)

77. Glycyl-L-tyrosine transport via ABC system
   ATP [cytosol] + Glycyl-L-tyrosine [extracellular space] + Water [cytosol] → ADP [cytosol] + Glycyl-L-tyrosine [cytosol] + proton [cytosol] + hydrogenphosphate [cytosol]
   Genes: (SKW_RS08955 or SKW_RS04015 or SKW_RS03620) or (SKW_RS08945 or SKW_RS04025 or SKW_RS03610) or (SKW_RS04010 or SKW_RS03615 or SKW_RS08950) or (SKW_RS04030 or SKW_RS08930 or SKW_RS03600)

78. Glycine Reversible Transport via Proton Symport
   Glycine [extracellular space] + proton [extracellular space] ⇌ Glycine [cytosol] + proton [cytosol]
   Genes: 1157469.3.1697_7.peg or 1157469.3.1837_7.peg or 1157469.3.2248_7.peg

79. H2O Transport via Diffusion
   Water [extracellular space] ⇌ Water [cytosol]

80. Heme transport via ABC system, EC 3.6.3.41
   ATP [cytosol] + Water [cytosol] + Protoheme [extracellular space] → ADP [cytosol] + proton [cytosol] + Protoheme [cytosol] + hydrogenphosphate [cytosol]

81. Mercury (Hg+2) ABC transporter
   ATP [cytosol] + Water [cytosol] + Hg2+ [cytosol] → ADP [cytosol] + proton [cytosol] + Hg2+ [extracellular space] + hydrogenphosphate [cytosol]
   Genes: SKW_RS07005 or SKW_RS14220 or SKW_RS06945 or SKW_RS04180 or SKW_RS04175 or SKW_RS04205 or SKW_RS07015 or SKW_RS15975 or SKW_RS11060

82. Transport of L-Histidine by Y+ Transporter
   L-histidine [cytosol] ⇌ L-histidine [extracellular space]
   Genes: 1157469.3.2395_16.peg

83. Hydroxymethylpyrimidine transport via ABC
   4-Amino-5-hydroxymethyl-2-methylpyrimidine [extracellular space] + ATP [cytosol] + Water [cytosol] → 4-Amino-5-hydroxymethyl-2-methylpyrimidine [cytosol] + ADP [cytosol] + proton [cytosol] + hydrogenphosphate [cytosol]
   Genes: 1157469.3.1274.peg

84. Hypoxanthine Transport
   Hypoxanthine [extracellular space] ⇌ Hypoxanthine [cytosol]
   Genes: SKW_RS11090 or SKW_RS16250

85. L-isoleucine reversible transport via proton symport
   proton [extracellular space] + L-isoleucine [extracellular space] ⇌ proton [cytosol] + L-isoleucine [cytosol]
   Genes: SKW_RS04470 or SKW_RS15440

86. Transport of L-Isoleucine  via Sodium Symport
   L-isoleucine [extracellular space] + Sodium [extracellular space] → L-isoleucine [cytosol] + Sodium [cytosol]
   Genes: 1157469.3.1695_27.peg

87. Lactulose transport via proton symport
   proton [extracellular space] + Lactulose [extracellular space] ⇌ proton [cytosol] + Lactulose [cytosol]

88. Lactose transport via PEP:Pyr PTS, EC 2.8.3.1
   Lactose [extracellular space] + Phosphoenolpyruvate [cytosol] → Lactose 6-phosphate [cytosol] + Pyruvate [cytosol]
   Genes: SKW_RS03670 or SKW_RS03665 or SKW_RS03670

89. lactose transport via ABC system (import)
   ATP [cytosol] + Water [cytosol] + Lactose [extracellular space] → ADP [cytosol] + proton [cytosol] + Lactose [cytosol] + hydrogenphosphate [cytosol]
   Genes: unknown genes and SKW_RS06055

90. L-leucine reversible transport via proton symport
   proton [extracellular space] + L-leucine [extracellular space] ⇌ proton [cytosol] + L-leucine [cytosol]
   Genes: SKW_RS15440 or SKW_RS04470

91. Transport of L-Leucine via Sodium Symport
   L-leucine [extracellular space] + Sodium [extracellular space] → L-leucine [cytosol] + Sodium [cytosol]
   Genes: 1157469.3.1695_27.peg

92. L-lysine reversible transport via proton symport
   proton [extracellular space] + L-lysine [extracellular space] ⇌ proton [cytosol] + L-lysine [cytosol]
   Genes: 1157469.3.1698_28.peg or 1157469.3.1699_23_24.peg or 1157469.3.1699_23_24.peg

93. L-Lactate Reversible Transport via Proton Symport
   proton [extracellular space] + L-lactate [extracellular space] ⇌ proton [cytosol] + L-lactate [cytosol]

94. maltohexaose transport via ABC system
   ATP [cytosol] + Water [cytosol] + Maltohexaose [extracellular space] → ADP [cytosol] + proton [cytosol] + Maltohexaose [cytosol] + hydrogenphosphate [cytosol]
   Genes: (SKW_RS13290 or SKW_RS17415 or SKW_RS17420) or (SKW_RS08630 or SKW_RS13295) or SKW_RS13285

95. Maltotriose transport via ABC system, EC 3.6.3
   ATP [cytosol] + Water [cytosol] + maltotriose [extracellular space] → ADP [cytosol] + proton [cytosol] + maltotriose [cytosol] + hydrogenphosphate [cytosol]
   Genes: unknown gene and (SKW_RS17420 or SKW_RS13290 or SKW_RS17415) and (SKW_RS13295 or SKW_RS08630) and SKW_RS13285

96. maltose transport via ABC system, EC 3.6.3.19
   ATP [cytosol] + Water [cytosol] + Maltose [extracellular space] → ADP [cytosol] + proton [cytosol] + Maltose [cytosol] + hydrogenphosphate [cytosol]
   Genes: ((SKW_RS09520 or SKW_RS06875) and (SKW_RS09525 or SKW_RS06885) and (SKW_RS06880 or SKW_RS09515)) or SKW_RS09005 or (unknown gene and SKW_RS06055 and unknown gene) or ((SKW_RS13295 or SKW_RS08630) and (SKW_RS13290 or SKW_RS17415 or SKW_RS17420) and SKW_RS13285)

97. maltose transport via PEP:Pyr PTS
   Maltose [extracellular space] + Phosphoenolpyruvate [cytosol] → Maltose 6-phosphate [cytosol] + Pyruvate [cytosol]
   Genes: unknown gene and (SKW_RS08360 or SKW_RS16460) and (SKW_RS08360 or SKW_RS16460) and SKW_RS10920

98. mannotriose transport via ABC transporter
   ATP [cytosol] + Water [cytosol] + mannotriose (beta-1,4) [extracellular space] → ADP [cytosol] + proton [cytosol] + mannotriose (beta-1,4) [cytosol] + hydrogenphosphate [cytosol]

99. mannose transport via ABC transporter
   ATP [cytosol] + Water [cytosol] + D-Mannose [extracellular space] → ADP [cytosol] + proton [cytosol] + D-Mannose [cytosol] + hydrogenphosphate [cytosol]

100. D-mannose transport via PEP:Pyr PTS
   D-Mannose [extracellular space] + Phosphoenolpyruvate [cytosol] → D-Mannose 6-phosphate [cytosol] + Pyruvate [cytosol]
   Genes: (SKW_RS10385 or SKW_RS13655 or SKW_RS15250 or SKW_RS09055) or ((SKW_RS10370 or SKW_RS10375 or SKW_RS09045 or SKW_RS13665) and SKW_RS10920 and (SKW_RS15255 or SKW_RS13660 or SKW_RS10380 or SKW_RS09050) and (SKW_RS13670 or SKW_RS10375 or SKW_RS09040) and unknown gene)

101. L-methionyl-L-alanine transport via ABC system
   ATP [cytosol] + Water [cytosol] + L-methionyl-L-alanine [extracellular space] → ADP [cytosol] + proton [cytosol] + L-methionyl-L-alanine [cytosol] + hydrogenphosphate [cytosol]
   Genes: (SKW_RS08955 or SKW_RS03620 or SKW_RS04015) or (SKW_RS03610 or SKW_RS08945 or SKW_RS04025) or (SKW_RS04010 or SKW_RS08950 or SKW_RS03615) or (SKW_RS03600 or SKW_RS08930 or SKW_RS04030)

102. D-methionine transport via ABC system
   ATP [cytosol] + Water [cytosol] + D-Methionine [extracellular space] → ADP [cytosol] + proton [cytosol] + D-Methionine [cytosol] + hydrogenphosphate [cytosol]
   Genes: unknown gene and (SKW_RS05845 or SKW_RS15955 or SKW_RS07040 or SKW_RS05505) and (SKW_RS15950 or SKW_RS05850 or SKW_RS05510)

103. L-methionine S-oxide transport via ABC system
   ATP [cytosol] + Water [cytosol] + L-Methionine Sulfoxide [extracellular space] → ADP [cytosol] + proton [cytosol] + L-Methionine Sulfoxide [cytosol] + hydrogenphosphate [cytosol]
   Genes: (SKW_RS05510 or SKW_RS15950 or SKW_RS05850) and (SKW_RS05505 or SKW_RS07040 or SKW_RS15955 or SKW_RS05845) and unknown gene

104. L-methionine R-oxide transport via ABC system
   ATP [cytosol] + Water [cytosol] + L-methionine-R-sulfoxide [extracellular space] → ADP [cytosol] + proton [cytosol] + L-methionine-R-sulfoxide [cytosol] + hydrogenphosphate [cytosol]
   Genes: (SKW_RS05845 or SKW_RS15955 or SKW_RS07040 or SKW_RS05505) and (SKW_RS05510 or SKW_RS05850 or SKW_RS15950) and unknown gene

105. L-methionine transport via ABC system
   ATP [cytosol] + Water [cytosol] + L-methionine [extracellular space] → ADP [cytosol] + proton [cytosol] + L-methionine [cytosol] + hydrogenphosphate [cytosol]
   Genes: 1157469.3.1804_23.peg or 1157469.3.1805_24.peg or 1157469.3.1806_25.peg or 1157469.3.2253_25.peg or 1157469.3.2254_24.peg or 1157469.3.2255_23.peg or 1157469.3.2323_25.peg or 1157469.3.2324_24.peg or 1157469.3.2325_23.peg or 1157469.3.2577_25.peg or 1157469.3.2715_23.peg

106. Menaquinone Secretion/ Uptake (Menaquinone 8)
   Menaquinone 8 [cytosol] ⇌ Menaquinone 8 [extracellular space]

107. mannitol transport via PEP:Pyr PTS
   D-Mannitol [extracellular space] + Phosphoenolpyruvate [cytosol] → D-Mannitol 1-phosphate [cytosol] + Pyruvate [cytosol]
   Genes: unknown gene and (SKW_RS08780 or SKW_RS08760 or SKW_RS16190) and SKW_RS10920 and (SKW_RS08750 or SKW_RS08775) and (SKW_RS08775 or SKW_RS08750)

108. manganese transport via ABC system, EC 3.6.3.35
   ATP [cytosol] + Water [cytosol] + Mn2+ [extracellular space] → ADP [cytosol] + proton [cytosol] + Mn2+ [cytosol] + hydrogenphosphate [cytosol]
   Genes: SKW_RS06180 and SKW_RS06175 and SKW_RS06185 and unknown gene

109. manganese transport in via proton symport
   proton [extracellular space] + Mn2+ [extracellular space] → proton [cytosol] + Mn2+ [cytosol]
   Genes: SKW_RS04550

110. Menaquinone 7 secretion
   Menaquinone 7 [cytosol] → Menaquinone 7 [extracellular space]

111. Nicotinic acid transport in via ABC transporter
   ATP [cytosol] + Water [cytosol] + Nicotinate [extracellular space] → ADP [cytosol] + proton [cytosol] + Nicotinate [cytosol] + hydrogenphosphate [cytosol]
   Genes: 1157469.3.393.peg

112. Sodium Proton Antiporter (H:Na Is 1:1)
   proton [extracellular space] + Sodium [cytosol] ⇌ proton [cytosol] + Sodium [extracellular space]
   Genes: (SKW_RS14840 or SKW_RS13205) or ((SKW_RS13205 or SKW_RS14840) and unknown gene)

113. Transport of Ammonium ion, EC 3.2.1.18
   Ammonium [extracellular space] ⇌ Ammonium [cytosol]

114. O2 transport in via diffusion
   O2 [extracellular space] → O2 [cytosol]

115. Lead (Pb+2) ABC transporter
   ATP [cytosol] + Water [cytosol] + Lead [cytosol] → ADP [cytosol] + proton [cytosol] + Lead [extracellular space] + hydrogenphosphate [cytosol]
   Genes: SKW_RS07015 or SKW_RS11060 or SKW_RS15975 or SKW_RS06945 or SKW_RS14220 or SKW_RS07005 or SKW_RS04205 or SKW_RS04180 or SKW_RS04175

116. phosphate transport via ABC system, EC 3.6.3.27
   ATP [cytosol] + Water [cytosol] + hydrogenphosphate [extracellular space] → ADP [cytosol] + proton [cytosol] + 2 hydrogenphosphate [cytosol]
   Genes: (SKW_RS04645 or SKW_RS04650) and SKW_RS04660 and SKW_RS04655 and (SKW_RS11370 or SKW_RS04665)

117. Pantothenate transport via ECF transporter
   ATP [cytosol] + Water [cytosol] + (R)-Pantothenate [extracellular space] → ADP [cytosol] + proton [cytosol] + hydrogenphosphate [cytosol] + (R)-Pantothenate [cytosol]
   Genes: 1157469.3.1345.peg or 1157469.3.2205.peg

118. L-proline transport via ABC system
   ATP [cytosol] + Water [cytosol] + L-proline [extracellular space] → ADP [cytosol] + proton [cytosol] + hydrogenphosphate [cytosol] + L-proline [cytosol]
   Genes: SKW_RS14635 or SKW_RS14640

119. Putrescine-ABC transport, EC 3.6.3.31
   ATP [cytosol] + Water [cytosol] + Putrescine [extracellular space] → ADP [cytosol] + proton [cytosol] + hydrogenphosphate [cytosol] + Putrescine [cytosol]
   Genes: SKW_RS05250 and unknown genes and SKW_RS05245 and unknown gene and SKW_RS05240 and SKW_RS05235

120. Ubiquinone-8 uptake via ABC transporter
   ATP [cytosol] + Water [cytosol] + Ubiquinone-8 [extracellular space] → ADP [cytosol] + proton [cytosol] + hydrogenphosphate [cytosol] + Ubiquinone-8 [cytosol]

121. riboflavin transport in via proton symport reversible
   proton [extracellular space] + Riboflavin [extracellular space] ⇌ proton [cytosol] + Riboflavin [cytosol]
   Genes: SKW_RS14940

122. Riboflavin Transport (ATP Dependent)
   ATP [cytosol] + Water [cytosol] + Riboflavin [extracellular space] → ADP [cytosol] + proton [cytosol] + hydrogenphosphate [cytosol] + Riboflavin [cytosol]
   Genes: 1157469.3.1587.peg

123. salicin transport via PEP:Pyr PTS
   Phosphoenolpyruvate [cytosol] + Salicin [extracellular space] → Pyruvate [cytosol] + Salicin 6-phosphate [cytosol]
   Genes: (SKW_RS09925 or SKW_RS04525 or SKW_RS14160 or SKW_RS16270 or SKW_RS05600) and (SKW_RS16270 or SKW_RS05600 or SKW_RS09925 or SKW_RS04525 or SKW_RS14160) and SKW_RS10920 and unknown gene and (SKW_RS05600 or SKW_RS16270 or SKW_RS09925 or SKW_RS04525 or SKW_RS14160)

124. D sorbitol transport via PEPPyr PTS
   Phosphoenolpyruvate [cytosol] + D-glucitol [extracellular space] → Pyruvate [cytosol] + D-Sorbitol 6-phosphate [cytosol]
   Genes: SKW_RS12880 and SKW_RS10920 and SKW_RS12885 and (SKW_RS08700 or SKW_RS12890) and unknown gene

125. L-serine reversible transport via proton symport
   proton [extracellular space] + L-serine [extracellular space] ⇌ proton [cytosol] + L-serine [cytosol]
   Genes: SKW_RS16100 or SKW_RS15450

126. Siroheme transport via ABC system
   ATP [cytosol] + Water [cytosol] + Siroheme [extracellular space] → ADP [cytosol] + proton [cytosol] + hydrogenphosphate [cytosol] + Siroheme [cytosol]

127. sulfate transport in via proton symport
   proton [extracellular space] + sulfate [extracellular space] ⇌ proton [cytosol] + sulfate [cytosol]
   Genes: SKW_RS10340

128. spermidine transport via ABC system, EC 3.6.3.31
   ATP [cytosol] + Water [cytosol] + Spermidine [extracellular space] → ADP [cytosol] + proton [cytosol] + hydrogenphosphate [cytosol] + Spermidine [cytosol]
   Genes: SKW_RS05245 and unknown gene and SKW_RS05235 and SKW_RS05240 and SKW_RS05250 and unknown genes

129. stachyose transport via ABC system (import)
   ATP [cytosol] + Water [cytosol] + Stachyose [extracellular space] → ADP [cytosol] + proton [cytosol] + hydrogenphosphate [cytosol] + Stachyose [cytosol]

130. succinate transport via proton symport
   proton [extracellular space] + Succinate [extracellular space] ⇌ proton [cytosol] + Succinate [cytosol]

131. sucrose transport via PEP:Pyr PTS, EC 2.7.1.69
   Phosphoenolpyruvate [cytosol] + Sucrose [extracellular space] → Pyruvate [cytosol] + Sucrose 6-phosphate [cytosol]
   Genes: unknown gene and (SKW_RS05445 or SKW_RS11470) and SKW_RS10920 and (SKW_RS11470 or SKW_RS05445)

132. thiamine transport via ABC system
   ATP [cytosol] + Water [cytosol] + Thiamin [extracellular space] → ADP [cytosol] + proton [cytosol] + hydrogenphosphate [cytosol] + Thiamin [cytosol]
   Genes: 1157469.3.1520_25.peg or 1157469.3.1521_23.peg or 1157469.3.1522_24.peg

133. L-threonine reversible transport via proton symport
   proton [extracellular space] + L-threonine [extracellular space] ⇌ proton [cytosol] + L-threonine [cytosol]

134. trehalose transport via PEP:Pyr PTS, EC 2.7.1.69
   Phosphoenolpyruvate [cytosol] + Trehalose [extracellular space] → Pyruvate [cytosol] + alpha,alpha-Trehalose 6-phosphate [cytosol]
   Genes: SKW_RS15400 and unknown gene and SKW_RS10920 and SKW_RS15400

135. L-tryptophan reversible transport via proton symport
   proton [extracellular space] + L-tryptophan [extracellular space] ⇌ proton [cytosol] + L-tryptophan [cytosol]

136. Tyramine transport in via proton symport reversible
   proton [extracellular space] + Tyramine [extracellular space] ⇌ proton [cytosol] + Tyramine [cytosol]

137. L-tyrosine reversible transport via proton symport
   proton [extracellular space] + L-tyrosine [extracellular space] ⇌ proton [cytosol] + L-tyrosine [cytosol]
   Genes: 1157469.3.1836.peg or 1157469.3.1906.peg

138. uracil transport in via proton symport
   proton [extracellular space] + uracil [extracellular space] → proton [cytosol] + uracil [cytosol]
   Genes: SKW_RS13715

139. L-valine reversible transport via proton symport
   proton [extracellular space] + L-valine [extracellular space] ⇌ proton [cytosol] + L-valine [cytosol]
   Genes: SKW_RS04470 or SKW_RS15440

140. L-Valine Transport in via Sodium Symport
   Sodium [extracellular space] + L-valine [extracellular space] → Sodium [cytosol] + L-valine [cytosol]
   Genes: 1157469.3.1695_27.peg

141. xanthine transport in via proton symport
   proton [extracellular space] + Xanthine [extracellular space] → proton [cytosol] + Xanthine [cytosol]
   Genes: 1157469.3.1491.peg

142. D-Xylose Reversible Transport
   aldehydo-D-xylose [extracellular space] ⇌ aldehydo-D-xylose [cytosol]
   Genes: SKW_RS12410

143. Major Facilitator(MFS) TCDB:2.A.1.14.6
   Chloride [extracellular space] ⇌ Chloride [cytosol]
   Genes: SKW_RS04275

144. 7-Aminoclonazepam transport, reversible, hypothetical reaction
   7-Aminoclonazepam [extracellular space] ⇌ 7-Aminoclonazepam [cytosol]

145. 7-Amino Nitrozepam transport, reversible, hypothetical reaction
   7-Amino Nitrozepam [extracellular space] ⇌ 7-Amino Nitrozepam [cytosol]

146. Chloramphenicol transport, reversible, hypothetical reaction
   Chloramphenicol [extracellular space] ⇌ Chloramphenicol [cytosol]

147. Clonazepam transport, reversible, hypothetical reaction
   Clonazepam [extracellular space] ⇌ Clonazepam [cytosol]

148. Transport of 1,4-Dihydroxy-2-naphthoate, hypothetical reaction
   1,4-Dihydroxy-2-naphthoate [extracellular space] ⇌ 1,4-Dihydroxy-2-naphthoate [cytosol]

149. Nitrosochloramphenicol transport, reversible, hypothetical reaction
   Nitrosochloramphenicol [extracellular space] ⇌ Nitrosochloramphenicol [cytosol]

150. Nitrazepam transport, reversible, hypothetical reaction
   Nitrazepam, Benzalin, Neozepam [extracellular space] ⇌ Nitrazepam, Benzalin, Neozepam [cytosol]

151. Copper transport via ABC system, EC 3.6.3.4
   ATP [cytosol] + Cu2+ [extracellular space] + Water [cytosol] → ADP [cytosol] + Cu2+ [cytosol] + proton [cytosol] + hydrogenphosphate [cytosol]
   Genes: SKW_RS07015 or SKW_RS06350 or SKW_RS15975 or SKW_RS11060 or SKW_RS06945 or SKW_RS14220 or SKW_RS07005 or SKW_RS04205 or SKW_RS04175 or SKW_RS04180

152. Copper export via ATPase, EC 3.6.3, 3.6.3.4
   ATP [cytosol] + Cu2+ [cytosol] + Water [cytosol] → ADP [cytosol] + Cu2+ [extracellular space] + proton [cytosol] + hydrogenphosphate [cytosol]
   Genes: SKW_RS06945 or SKW_RS14220 or SKW_RS07005 or SKW_RS04205 or SKW_RS04175 or SKW_RS04180 or SKW_RS07015 or SKW_RS06350 or SKW_RS11060 or SKW_RS15975

153. Folate Transport by ABCa11
   ATP [cytosol] + Folate [cytosol] + Water [cytosol] → ADP [cytosol] + Folate [extracellular space] + proton [cytosol] + hydrogenphosphate [cytosol]
   Genes: 1157469.3.110_27.peg or 1157469.3.111_27.peg or 1157469.3.112_26.peg or 1157469.3.1555_25.peg or 1157469.3.396_25.peg

154. Folate Transport via Proton Symport
   Folate [extracellular space] + proton [extracellular space] ⇌ Folate [cytosol] + proton [cytosol]

155. magnesium transport via ABC system, EC 3.6.3.2
   ATP [cytosol] + Water [cytosol] + magnesium [extracellular space] → ADP [cytosol] + proton [cytosol] + magnesium [cytosol] + hydrogenphosphate [cytosol]

156. magnesium transport in/out via permease (no H+)
   magnesium [cytosol] ⇌ magnesium [extracellular space]
   Genes: SKW_RS10455

157. D-ribose transport out via ABC system
   ATP [cytosol] + Water [cytosol] + D-ribose [cytosol] → ADP [cytosol] + proton [cytosol] + hydrogenphosphate [cytosol] + D-ribose [extracellular space]
   Genes: unknown genes and SKW_RS16615 and unknown gene

158. D-ribose transport via ABC system, EC 3.6.3.17
   ATP [cytosol] + Water [cytosol] + D-ribose [extracellular space] → ADP [cytosol] + proton [cytosol] + hydrogenphosphate [cytosol] + D-ribose [cytosol]
   Genes: SKW_RS16615 and unknown genes